Ubiquinone and other terpenoid-quinone biosynthesis in Campylobacter concisus (strain 13826)
Subsystem of Path2Models BMID000000141824, a genome-scale metabolic model of Campylobacter concisus (strain 13826). It holds 7 reactions and 7 genes.
The model assigns no subsystems; reactions are grouped by the KEGG pathway of their KEGG reaction, so a group may be only a fragment of its pathway. Arrows are two-way because the pipeline did not curate directions.

reaction | equation | compartment | EC | gene rule | PMID
4-hydroxy-3-polyprenylbenzoate carboxy-lyase | H(+) + 4-Hydroxy-3-polyprenylbenzoate <-> CO(2) + 2-Polyprenylphenol | intracellular | 4.1.1.- | CCC13826_1045 or CCC13826_1269 | -
3-octaprenyl-4-hydroxybenzoate carboxy-lyase | H(+) + 4-hydroxy-3-octaprenylbenzoate <-> CO(2) + 2-octaprenylphenol | intracellular | 4.1.1.- | CCC13826_1045 or CCC13826_1269 or MetaCyc_GHAC_1051_MONOMER | -
R04987 | 3-(all-trans-octaprenyl)benzene-1,2-diol + H2O + NADP(+) <-> H(+) + 2-octaprenylphenol + dioxygen + NADPH | intracellular | 1.14.13.- | - | -
L-tyrosine:2-oxoglutarate aminotransferase | 2-oxoglutarate + L-tyrosine zwitterion <-> 3-(4-hydroxyphenyl)pyruvate + L-glutamate | intracellular | 2.6.1.1, 2.6.1.5, 2.6.1.57, 2.6.1.9 | CCC13826_1274 or CCC13826_1590 | -
S-adenosyl-L-methionine:3-(all-trans-octaprenyl)benzene-1,2-diol 2-O-methyltransferase | H(+) + 2-methoxy-6-(all-trans-octaprenyl)phenol + S-adenosyl-L-homocysteine <-> S-adenosyl-L-methionine + 3-(all-trans-octaprenyl)benzene-1,2-diol | intracellular | 2.1.1.222, 2.1.1.64 | - | -
Polyisopentenylpyrolinate:4-hydroxybenzoate nonaprenyltransferase | H(+) + diphosphate(3-) + 4-Hydroxy-3-polyprenylbenzoate <-> 4-hydroxybenzoate + all-trans-Polyprenyl diphosphate | intracellular | 2.5.1.-, 2.5.1.39 | CCC13826_1159 | -
all-trans-octaprenyl-diphosphate:4-hydroxybenzoate 3-octaprenyltransferase | 4-hydroxybenzoate + all-trans-Octaprenyl diphosphate <-> diphosphate(3-) + 4-hydroxy-3-octaprenylbenzoate | intracellular | 2.5.1.-, 2.5.1.39 | CCC13826_1159 or MetaCyc_GHAC_1163_MONOMER | -